Lysine biosynthesis in Lactobacillus jensenii IM11
Subsystem of Lactobacillus jensenii IM11 (Tjmoutinho/Lactobacillus), a genome-scale metabolic model of Lactobacillus jensenii IM11. It holds 3 reactions.
The model file names no subsystems; reactions are grouped by the subsystem or pathway that their identifiers have in BiGG, VMH, KEGG or MetaCyc, so a group may be only a fragment of its pathway.

reaction | equation | compartment | EC | gene rule | PMID
rxn03012_c: rxn03012 | L-2-Amino-6-oxopimelate -> H2O + H+ + tetrahydrodipicolinate | cytosol | 3.5.99.- | - | -
rxn02011_c: UDP-N-acetylmuramoyl-L-alanyl-D-glutamate:(L)-meso-2,6-diaminoheptanedioate gamma-ligase (ADP-forming) | ATP + meso-2,6-Diaminopimelate + UDP-N-acetylmuramoyl-L-alanyl-D-glutamate -> ADP + Phosphate + H+ + UDP-N-acetylmuramoyl-L-alanyl-D-gamma-glutamyl-meso-2-6-diaminopimelate | cytosol | 6.3.2.13 | - | -
rxn03164_c: UDP-N-acetylmuramoyl-L-alanyl-D-glutamyl-meso-2,6-diaminoheptanedioate:D-alanyl-D-alanine ligase(ADP-forming) | ATP + Ala-Ala + UDP-N-acetylmuramoyl-L-alanyl-D-gamma-glutamyl-meso-2-6-diaminopimelate -> ADP + Phosphate + H+ + UDP-N-acetylmuramoyl-L-alanyl-D-glutamyl-6-carboxy-L-lysyl-D-alanyl- D-alanine | cytosol | 6.3.2.10, 6.3.2.15 | - | -